1401064.3 (emmamglass/ProbioticsAndWomensHealth): Fructose and mannose metabolism
Organism: Corynebacterium tuscaniense DNF00037
10 reactions and 11 genes.
The model file names no subsystems; reactions are grouped by the subsystem or pathway that their identifiers have in BiGG, VMH, KEGG or MetaCyc, so a group may be only a fragment of its pathway.
Identifiers like marf:CJ739_2575 are KEGG genes, often of other species, which seem to stand in for this genome's matching genes.

- Levan + H2O <=> D-Fructose in the cytosol. beta-D-Fructan fructohydrolase (EC 3.2.1.80), encoded by marf:CJ739_2575.
- D-Fructose + Protein N-pros-phosphohistidine <=> D-fructose-1-phosphate + Protein histidine in the cytosol. Protein-N(pai)-phosphohistidine:sugar N(pai)-phosphotransferase (EC 2.7.1.69), encoded by cgv:CGLAU_07340.
- D-fructose-1-phosphate <=> D-Glyceraldehyde + Glycerone-phosphate in the cytosol. D-Fructose 1-phosphate D-glyceraldehyde-3-phosphate-lyase (EC 4.1.2.13), encoded by csp:WM42_1701.
- ATP + D-fructose-1-phosphate <=> ADP + H+ + D-fructose-1,6-bisphosphate in the cytosol. Fructose-1-Phosphate Kinase (EC 2.7.1.56), encoded by car:cauri_1480.
- D-Mannitol + Protein N-pros-phosphohistidine <=> Protein histidine + 1-O-phosphonato-D-mannitol in the cytosol. Protein-N(pai)-phosphohistidine:sugar N(pai)-phosphotransferase (EC 2.7.1.69), encoded by dat:HRM2_08670.
- D-Allose 6-phosphate <=> Allulose 6-phosphate in the cytosol. D-Allose-6-Phosphate Aldose-Ketose-Isomerase (EC 5.3.1.-), encoded by csan:E3227_06415.
- D-Mannose1-phosphate + GTP => PPi + GDP-mannose in the cytosol. Mannose-1-Phosphate Guanylyltransferase (EC 2.7.7.13), encoded by cii:CIMIT_02785 or cgt:cgR_2694.
- D-Mannose1-phosphate <=> D-mannose-6-phosphate in the cytosol. D-Mannose 6-phosphate 1,6-phosphomutase (EC 5.4.2.8), encoded by cgv:CGLAU_02820.
- D-mannose-6-phosphate <=> 6-O-phosphonato-beta-D-fructofuranose in the cytosol. D-mannose-6-phosphate aldose-ketose-isomerase (EC 5.3.1.8), encoded by csan:E3227_03800.
- 6-O-phosphonato-beta-D-fructofuranose + PPi <=> 1,6-di-O-phosphonato-beta-D-fructofuranose + Phosphate + H+ in the cytosol. Diphosphate:Beta-D-Fructose-6-Phosphate 1-Phosphotransferase (EC 2.7.1.90), encoded by cuv:CUREI_05235.